Gut microbiome atlas model msp_0158: Retinol metabolism
Organism: [Eubacterium] sp. CAG:252 (metagenomic species pangenome msp_0158)
3 reactions.
The model file names no subsystems; reactions are grouped by the subsystem or pathway that their identifiers have in BiGG, VMH, KEGG or MetaCyc, so a group may be only a fragment of its pathway.

- NADPH + H+ + Retinal → NADP + Retinol in the cytosol. retinol: NADP+ oxidoreductase (EC 1.1.1.-, 1.1.1.300), no gene assigned.
- NADPH + H+ + 11-cis-Retinal → NADP + 11-cis-Retinol in the cytosol. 11-cis-retinol: NADP+ oxidoreductase (EC 1.1.1.-), no gene assigned.
- NADP + 9-cis-Retinol ⇌ NADPH + H+ + 9-cis-Retinal in the cytosol. rxn11894 (EC 1.1.1.-), no gene assigned.